Pathway: Arginine biosynthesis - Sphingopyxis macrogoltabida EY-1
KEGG pathway smag00220
Organism: Sphingopyxis macrogoltabida EY-1 (Prokaryotes > Bacteria > Alphaproteobacteria > Sphingopyxis)
The steps and any description are KEGG's general ones. This genome's genes are matched to them by orthology.
Class: Metabolism > Amino acid metabolism

Ornithine biosynthesis, glutamate => ornithine (module M00028, complete in this genome)
1) L-Glutamate => N-Acetyl-L-glutamate. Acetyl-CoA + L-Glutamate <=> CoA + N-Acetyl-L-glutamate (R00259, EC 2.3.1.1). Catalysed by glutamate N-acetyltransferase / amino-acid N-acetyltransferase: AN936_16315.
2) N-Acetyl-L-glutamate => N-Acetyl-L-glutamate 5-phosphate. ATP + N-Acetyl-L-glutamate <=> ADP + N-Acetyl-L-glutamate 5-phosphate (R02649, EC 2.7.2.8). Catalysed by acetylglutamate kinase: AN936_19130.
3) N-Acetyl-L-glutamate 5-phosphate => N-Acetyl-L-glutamate 5-semialdehyde. N-Acetyl-L-glutamate 5-semialdehyde + Orthophosphate + NADP+ <=> N-Acetyl-L-glutamate 5-phosphate + NADPH + H+ (R03443, EC 1.2.1.38). Catalysed by N-acetyl-gamma-glutamyl-phosphate reductase: AN936_13805.
4) N-Acetyl-L-glutamate 5-semialdehyde => N-Acetylornithine. N-Acetylornithine + 2-Oxoglutarate <=> N-Acetyl-L-glutamate 5-semialdehyde + L-Glutamate (R02283, EC 2.6.1.11). Catalysed by acetylornithine/N-succinyldiaminopimelate aminotransferase: AN936_09620.
5) N-Acetylornithine <=> L-Ornithine. N-Acetylornithine + L-Glutamate <=> L-Ornithine + N-Acetyl-L-glutamate (R02282, EC 2.3.1.35). Catalysed by glutamate N-acetyltransferase / amino-acid N-acetyltransferase: AN936_16315.

Arginine biosynthesis, ornithine => arginine (module M00844, complete in this genome)
1) Carbamoyl phosphate + L-Ornithine => L-Citrulline. Carbamoyl phosphate + L-Ornithine <=> Orthophosphate + L-Citrulline (R01398, EC 2.1.3.3). Catalysed by ornithine carbamoyltransferase: AN936_09615.
2) L-Citrulline + L-Aspartate => N-(L-Arginino)succinate. ATP + L-Citrulline + L-Aspartate <=> AMP + Diphosphate + N-(L-Arginino)succinate (R01954, EC 6.3.4.5). Catalysed by argininosuccinate synthase: AN936_03340.
3) N-(L-Arginino)succinate => L-Arginine + Fumarate. N-(L-Arginino)succinate <=> Fumarate + L-Arginine (R01086, EC 4.3.2.1). Catalysed by argininosuccinate lyase: AN936_15670.

Ornithine-ammonia cycle (module M00978, partly present)
1) Ammonia => L-Glutamine. ATP + L-Glutamate + Ammonia <=> ADP + Orthophosphate + L-Glutamine (R00253, EC 6.3.1.2). Catalysed by glutamine synthetase: AN936_07190, AN936_07205, glnA (AN936_16340).
2) L-Glutamine => Carbamoyl phosphate. 2 ATP + L-Glutamine + HCO3- + H2O <=> 2 ADP + Orthophosphate + L-Glutamate + Carbamoyl phosphate (R00575, EC 6.3.5.5). Catalysed by carbamoyl-phosphate synthase large subunit: AN936_03085; carbamoyl-phosphate synthase small subunit: AN936_03080.
3) Carbamoyl phosphate => L-Citrulline. Reaction R01398 (AN936_09615), as in step 1 of module M00844.
4) L-Citrulline => N-(L-Arginino)succinate. Reaction R01954 (AN936_03340), as in step 2 of module M00844.
5) N-(L-Arginino)succinate => L-Arginine. Reaction R01086 (AN936_15670), as in step 3 of module M00844.
6) L-Arginine => CO2 + Ammonia. Reaction R13308. No gene is listed for this step.

Further reactions
* L-Arginine => L-Ornithine + Urea. L-Arginine + H2O <=> L-Ornithine + Urea (R00551, EC 3.5.3.1). Catalysed by arginase: AN936_11740, AN936_15450.
* L-Glutamate <=> Ammonia. L-Glutamate + NAD+ + H2O <=> 2-Oxoglutarate + Ammonia + NADH + H+ (R00243, EC 1.4.1.2). Catalysed by glutamate dehydrogenase: AN936_17665.
* L-Glutamate <=> Ammonia. L-Glutamate + NADP+ + H2O <=> 2-Oxoglutarate + Ammonia + NADPH + H+ (R00248, EC 1.4.1.4). Catalysed by glutamate dehydrogenase (NADP+): AN936_18810.
* L-Glutamine => Ammonia. L-Glutamine + H2O <=> L-Glutamate + Ammonia (R00256, EC 3.5.1.2, 6.3.5.5). Catalysed by glutaminase: AN936_21475; carbamoyl-phosphate synthase large subunit: AN936_03085; carbamoyl-phosphate synthase small subunit: AN936_03080; phosphoribosylformylglycinamidine synthase subunit PurQ / glutaminase: AN936_00580.
* 2-Oxoglutarate => L-Glutamate. L-Aspartate + 2-Oxoglutarate <=> Oxaloacetate + L-Glutamate (R00355, EC 2.6.1.1). Catalysed by aspartate aminotransferase: AN936_16960.

Modules complete in this genome
* Ornithine biosynthesis, glutamate => ornithine (M00028)
* Arginine biosynthesis, ornithine => arginine (M00844)
